Glycerophospholipid metabolism in Bacillus atrophaeus BACI051 N (part 2 of 2)
Subsystem of AGORA2 Bacillus atrophaeus BACI051 N, a genome-scale metabolic model of Bacillus atrophaeus BACI051 N, version 2.01. It holds 198 reactions and 78 genes.

97. isotetradecanoyl-glycerol-3-phosphate O-acyltransferase, EC 2.3.1.15
   Glycerol 3-phosphate + H+ + fa1coa,Iso-C14:0 CoA Isotetradecanoyl-CoA → 1-isotetradecanoyl-sn-glycerol 3-phosphate (12-methyl-tridecanoyl, iso-C14) + CoA  (cytosol)
   Genes: plsY [WP_010788825.1] or (BAC51N_RS03810 and BAC51N_RS01450)

98. isotetradecanoyl-1-acylglycerol-3-phosphate O-acyltransferase, EC 2.3.1.51
   1-isotetradecanoyl-sn-glycerol 3-phosphate (12-methyl-tridecanoyl, iso-C14) + fa1coa,Iso-C14:0 CoA Isotetradecanoyl-CoA → CoA + H+ + 1,2-diisotetradecanoyl-sn-glycerol 3-phosphate (12-methyl-tridecanoyl, iso-C14)  (cytosol)
   Genes: BAC51N_RS05580 or AAHT65_RS12060 [WP_003327800.1]

99. isotetradecanoyl-phosphatidate cytidylyltransferase, EC 2.7.7.41
   CTP + H+ + 1,2-diisotetradecanoyl-sn-glycerol 3-phosphate (12-methyl-tridecanoyl, iso-C14) → CDP-1,2-diisotetradecanoylglycerol (12-methyl-tridecanoyl, iso-C14) + Diphosphate  (cytosol)
   Genes: BAC51N_RS01775 or WP_003328909.1

100. isotetradecanoyl-CDPdiacylglycerolsn-glycerol-3-phosphate 3-phosphatidyltransferase, EC 2.7.8.5
   CDP-1,2-diisotetradecanoylglycerol (12-methyl-tridecanoyl, iso-C14) + Glycerol 3-phosphate → CMP + H+ + Phosphatidylglycerophosphate (12-methyltridecanoyl, iso-C14)  (cytosol)
   Genes: pgsA [WP_003328870.1] or BAC51N_RS01960

101. isotetradecanoyl-Phosphatidylglycerophosphate phosphohydrolase, EC 3.1.3.27
   H2O + Phosphatidylglycerophosphate (12-methyltridecanoyl, iso-C14) → Phosphatidylglycerol (12-methyltridecanoyl, iso-C14) + phosphate  (cytosol)
   Genes: WP_003325703.1 or AAHT65_RS01945 [WP_003327092.1]

102. isotetradecanoyl-CDPdiacylglycerol-serine O-phosphatidyltransferase, EC 2.7.8.8
   CDP-1,2-diisotetradecanoylglycerol (12-methyl-tridecanoyl, iso-C14) + L-serine → CMP + H+ + Phosphatidylserine (12-methyl-tridecanoyl, iso-C14)  (cytosol)
   Genes: pssA [WP_003327934.1] or BAC51N_RS04440

103. isotetradecanoyl-phosphatidylserine decarboxylase, EC 4.1.1.65
   H+ + Phosphatidylserine (12-methyl-tridecanoyl, iso-C14) → CO2 + Phosphatidylethanolamine (12-methyl-tridecanoyl, iso-C14)  (cytosol)
   Genes: BAC51N_RS04450 or WP_003327937.1

104. isopentadecanoyl-glycerol-3-phosphate O-acyltransferase, EC 2.3.1.15
   Glycerol 3-phosphate + H+ + fa3coa,Iso-C15:0 CoA Isopentadecanoyl-CoA → 1-isopentadecanoyl-sn-glycerol 3-phosphate (13-methyl-tetradecanoyl, iso-C15) + CoA  (cytosol)
   Genes: plsY [WP_010788825.1] or (BAC51N_RS03810 and BAC51N_RS01450)

105. isopentadecanoyl-1-acylglycerol-3-phosphate O-acyltransferase, EC 2.3.1.51
   1-isopentadecanoyl-sn-glycerol 3-phosphate (13-methyl-tetradecanoyl, iso-C15) + fa3coa,Iso-C15:0 CoA Isopentadecanoyl-CoA → CoA + H+ + 1,2-diisopentadecanoyl-sn-glycerol 3-phosphate (13-methyl-tetradecanoyl, iso-C15)  (cytosol)
   Genes: BAC51N_RS05580 or AAHT65_RS12060 [WP_003327800.1]

106. isopentadecanoyl-phosphatidate cytidylyltransferase, EC 2.7.7.41
   CTP + H+ + 1,2-diisopentadecanoyl-sn-glycerol 3-phosphate (13-methyl-tetradecanoyl, iso-C15) → CDP-1,2-diisopentadecanoylglycerol (13-methyl-tetradecanoyl, iso-C15) + Diphosphate  (cytosol)
   Genes: BAC51N_RS01775 or WP_003328909.1

107. isopentadecanoyl-CDPdiacylglycerolsn-glycerol-3-phosphate 3-phosphatidyltransferase, EC 2.7.8.5
   CDP-1,2-diisopentadecanoylglycerol (13-methyl-tetradecanoyl, iso-C15) + Glycerol 3-phosphate → CMP + H+ + Phosphatidylglycerophosphate (13-methyltetradecanoyl, iso-C15)  (cytosol)
   Genes: BAC51N_RS01960 or pgsA [WP_003328870.1]

108. isopentadecanoyl-Phosphatidylglycerophosphate phosphohydrolase, EC 3.1.3.27
   H2O + Phosphatidylglycerophosphate (13-methyltetradecanoyl, iso-C15) → Phosphatidylglycerol (13-methyltetradecanoyl, iso-C15) + phosphate  (cytosol)
   Genes: WP_003325703.1 or AAHT65_RS01945 [WP_003327092.1]

109. isopentadecanoyl-CDPdiacylglycerol-serine O-phosphatidyltransferase, EC 2.7.8.8
   CDP-1,2-diisopentadecanoylglycerol (13-methyl-tetradecanoyl, iso-C15) + L-serine → CMP + H+ + Phosphatidylserine (13-methyl-tetradecanoyl, iso-C15)  (cytosol)
   Genes: BAC51N_RS04440 or pssA [WP_003327934.1]

110. isopentadecanoyl-phosphatidylserine decarboxylase, EC 4.1.1.65
   H+ + Phosphatidylserine (13-methyl-tetradecanoyl, iso-C15) → CO2 + Phosphatidylethanolamine (13-methyl-tetradecanoyl, iso-C15)  (cytosol)
   Genes: WP_003327937.1 or BAC51N_RS04450

111. isohexadecanoyl-glycerol-3-phosphate O-acyltransferase, EC 2.3.1.15
   Glycerol 3-phosphate + H+ + fa6coa,Iso-C16:0 CoA Isohexadecanoyl-CoA → 1-isohexadecanoyl-sn-glycerol 3-phosphate (14-methyl-pentadecanoyl, iso-C16) + CoA  (cytosol)
   Genes: plsY [WP_010788825.1] or (BAC51N_RS03810 and BAC51N_RS01450)

112. isohexadecanoyl-1-acylglycerol-3-phosphate O-acyltransferase, EC 2.3.1.51
   1-isohexadecanoyl-sn-glycerol 3-phosphate (14-methyl-pentadecanoyl, iso-C16) + fa6coa,Iso-C16:0 CoA Isohexadecanoyl-CoA → CoA + H+ + 1,2-diisohexadecanoyl-sn-glycerol 3-phosphate (14-methyl-pentadecanoyl, iso-C16)  (cytosol)
   Genes: BAC51N_RS05580 or AAHT65_RS12060 [WP_003327800.1]

113. isohexadecanoyl-phosphatidate cytidylyltransferase, EC 2.7.7.41
   CTP + H+ + 1,2-diisohexadecanoyl-sn-glycerol 3-phosphate (14-methyl-pentadecanoyl, iso-C16) → CDP-1,2-diisohexadecanoylglycerol (14-methyl-pentadecanoyl, iso-C16) + Diphosphate  (cytosol)
   Genes: BAC51N_RS01775 or WP_003328909.1

114. isohexadecanoyl-CDPdiacylglycerolsn-glycerol-3-phosphate 3-phosphatidyltransferase, EC 2.7.8.5
   CDP-1,2-diisohexadecanoylglycerol (14-methyl-pentadecanoyl, iso-C16) + Glycerol 3-phosphate → CMP + H+ + Phosphatidylglycerophosphate (14-methylpentadecanoyl, iso-C16)  (cytosol)
   Genes: BAC51N_RS01960 or pgsA [WP_003328870.1]

115. isohexadecanoyl-Phosphatidylglycerophosphate phosphohydrolase, EC 3.1.3.27
   H2O + Phosphatidylglycerophosphate (14-methylpentadecanoyl, iso-C16) → Phosphatidylglycerol (14-methylpentadecanoyl, iso-C16) + phosphate  (cytosol)
   Genes: WP_003325703.1 or AAHT65_RS01945 [WP_003327092.1]

116. isohexadecanoyl-CDPdiacylglycerol-serine O-phosphatidyltransferase, EC 2.7.8.8
   CDP-1,2-diisohexadecanoylglycerol (14-methyl-pentadecanoyl, iso-C16) + L-serine → CMP + H+ + Phosphatidylserine (14-methyl-pentadecanoyl, iso-C16)  (cytosol)
   Genes: pssA [WP_003327934.1] or BAC51N_RS04440

117. isohexadecanoyl-phosphatidylserine decarboxylase, EC 4.1.1.65
   H+ + Phosphatidylserine (14-methyl-pentadecanoyl, iso-C16) → CO2 + Phosphatidylethanolamine (14-methyl-pentadecanoyl, iso-C16)  (cytosol)
   Genes: WP_003327937.1 or BAC51N_RS04450

118. isoheptadecanoyl-glycerol-3-phosphate O-acyltransferase, EC 2.3.1.15
   Glycerol 3-phosphate + fa11coa, Iso-C17:0 CoA Isoheptadecanoyl-CoA → 1-isoheptadecanoyl-sn-glycerol 3-phosphate (15-methyl-hexadecanoyl, iso-C17) + CoA  (cytosol)
   Genes: plsY [WP_010788825.1] or (BAC51N_RS03810 and BAC51N_RS01450)

119. isoheptadecanoyl-1-acylglycerol-3-phosphate O-acyltransferase, EC 2.3.1.51
   1-isoheptadecanoyl-sn-glycerol 3-phosphate (15-methyl-hexadecanoyl, iso-C17) + fa11coa, Iso-C17:0 CoA Isoheptadecanoyl-CoA → CoA + 1,2-diisoheptadecanoyl-sn-glycerol 3-phosphate (15-methyl-hexadecanoyl, iso-C17)  (cytosol)
   Genes: AAHT65_RS12060 [WP_003327800.1] or BAC51N_RS05580

120. isoheptadecanoyl-phosphatidate cytidylyltransferase, EC 2.7.7.41
   CTP + H+ + 1,2-diisoheptadecanoyl-sn-glycerol 3-phosphate (15-methyl-hexadecanoyl, iso-C17) → CDP-1,2-diisoheptadecanoylglycerol (15-methyl-hexadecanoyl, iso-C17) + Diphosphate  (cytosol)
   Genes: BAC51N_RS01775 or WP_003328909.1

121. isoheptadecanoyl-CDPdiacylglycerolsn-glycerol-3-phosphate 3-phosphatidyltransferase, EC 2.7.8.5
   CDP-1,2-diisoheptadecanoylglycerol (15-methyl-hexadecanoyl, iso-C17) + Glycerol 3-phosphate → CMP + H+ + Phosphatidylglycerophosphate (15-methyl-hexadecanoyl, iso-C17)  (cytosol)
   Genes: pgsA [WP_003328870.1] or BAC51N_RS01960

122. isoheptadecanoyl-Phosphatidylglycerophosphate phosphohydrolase, EC 3.1.3.27
   H2O + Phosphatidylglycerophosphate (15-methyl-hexadecanoyl, iso-C17) → Phosphatidylglycerol (15-methyl-hexadecanoyl, iso-C17) + phosphate  (cytosol)
   Genes: WP_003325703.1 or AAHT65_RS01945 [WP_003327092.1]

123. isoheptadecanoyl-CDPdiacylglycerol-serine O-phosphatidyltransferase, EC 2.7.8.8
   CDP-1,2-diisoheptadecanoylglycerol (15-methyl-hexadecanoyl, iso-C17) + L-serine → CMP + H+ + Phosphatidylserine (15-methyl-hexadecanoyl, iso-C17)  (cytosol)
   Genes: pssA [WP_003327934.1] or BAC51N_RS04440

124. isoheptadecanoyl-phosphatidylserine decarboxylase, EC 4.1.1.65
   H+ + Phosphatidylserine (15-methyl-hexadecanoyl, iso-C17) → CO2 + Phosphatidylethanolamine (15-methyl-hexadecanoyl, iso-C17)  (cytosol)
   Genes: WP_003327937.1 or BAC51N_RS04450

125. glycerol-3-phosphate cytidylyltransferase, EC 2.7.7.39
   CTP + Glycerol 3-phosphate + H+ → CDPglycerol + Diphosphate  (cytosol)
   Genes: BAC51N_RS04390 or WP_003326687.1 or WP_003327921.1 or BAC51N_RS07180

126. Glycerol-3-Phosphate Dehydrogenase (NAD), EC 1.1.1.94
   Glycerol 3-phosphate + NAD+ ⇌ Dihydroxyacetone phosphate + H+ + NADH  (cytosol)
   Genes: BAC51N_RS18840 or BAC51N_RS18840

127. Alkaline Phosphatase, EC 3.1.3.1
   Dihydroxyacetone phosphate + H2O → glycerone + phosphate  (cytosol)
   Genes: BAC51N_RS13650 or WP_003327981.1 or BAC51N_RS05495 or WP_034718108.1 or WP_003327819.1

128. Acyl-CoA:glycerone-phosphate O-acyltransferase
   Acyl coenzyme A + Dihydroxyacetone phosphate ⇌ 1-acylglycerone 3-phosphate(2-) + CoA + H+  (cytosol)
   Genes: metA [WP_003325694.1] or BAC51N_RS12105

129. glycerol-3-phosphate dehydrogenase (NADP), EC 1.1.1.94
   Glycerol 3-phosphate + NADP+ → Dihydroxyacetone phosphate + H+ + NADPH  (cytosol)
   Genes: BAC51N_RS18840 or BAC51N_RS18840

130. glycerol-3-phosphate dehydrogenase (ubiquinone-8), EC 1.1.99.5
   Glycerol 3-phosphate + Ubiquinone-8 → Dihydroxyacetone phosphate + Ubiquinol-8  (cytosol)
   Genes: WP_004429747.1 or WP_003327831.1

131. glycerol-3-phosphate dehydrogenase (menaquinone-8), EC 1.1.99.5
   Glycerol 3-phosphate + Menaquinone 8 → Dihydroxyacetone phosphate + Menaquinol 8  (cytosol)
   Genes: BAC51N_RS05440

132. glycerol-3-phosphate dehydrogenase (demethylmenaquinone-8), EC 1.1.99.5
   2-Demethylmenaquinone 8 + Glycerol 3-phosphate → 2-Demethylmenaquinol 8 + Dihydroxyacetone phosphate  (cytosol)
   Genes: BAC51N_RS05440

133. glycerol 3 phosphate dehydrogenase FAD irreversible
   FAD + Glycerol 3-phosphate → Dihydroxyacetone phosphate + FADH2  (cytosol)
   Genes: BAC51N_RS05440 or (WP_003327831.1 or WP_004429747.1)

134. Phosphatidylserine syntase (n-C14:0), EC 2.7.8.8
   CDP-1,2-ditetradecanoylglycerol + L-serine → CMP + H+ + phosphatidylserine (ditetradecanoyl, n-C14:0)  (cytosol)
   Genes: BAC51N_RS04440 or pssA [WP_003327934.1]

135. Phosphatidylserine decarboxylase (n-C14:0), EC 4.1.1.65
   H+ + phosphatidylserine (ditetradecanoyl, n-C14:0) → CO2 + phosphatidylethanolamine (ditetradecanoyl, n-C14:0)  (cytosol)
   Genes: WP_003327937.1 or BAC51N_RS04450

136. anteisopentadecanoyl-UDP-glucosyltransferase (monoglucosyl)
   1,2-Dianteisopentadecanoyl-sn-glycerol + UDPglucose ⇌ H+ + Monoglucosyl-1,2 dianteisopentadecanoylglycerol + UDP  (cytosol)
   Genes: BAC51N_RS12100 or BAC51N_RS18555

137. anteisopentadecanoyl-UDP-glucosyltransferase (diglucosyl)
   Monoglucosyl-1,2 dianteisopentadecanoylglycerol + UDPglucose ⇌ Diglucosyl-1,2 dianteisopentadecanoylglycerol + H+ + UDP  (cytosol)
   Genes: BAC51N_RS12100 or BAC51N_RS18555

138. apolipoprotein N acyl transferase, EC 2.3.1.-
   Acetyl-CoA + H2O + 2,3,4,5-Tetrahydrodipicolinate ⇌ N Acetyl L 2 amino 6 oxopimelate + CoA  (cytosol)
   Genes: 876283.3.3864.peg

139. 6-carboxyhexanoate-CoA ligase, EC 6.2.1.14
   ATP + CoA + Pimelate → AMP + Pimeloyl-CoA + Diphosphate  (cytosol)

140. CTP:D-fructose-6-phosphate 1-phosphotransferase
   CTP + D-Fructose 6-phosphate ⇌ CDP + D-Fructose 1,6-bisphosphate + H+  (cytosol)
   Genes: BAC51N_RS00615 or WP_003328098.1 or BAC51N_RS00620 or BAC51N_RS17350

141. diacylglycerol kinase (n-C12:0), EC 2.7.1.107
   1,2-Diacyl-sn-glycerol (didodecanoyl, n-C12:0) + ATP → ADP + H+ + 1,2-didodecanoyl-sn-glycerol 3-phosphate  (cytosol)
   Genes: BAC51N_RS15920 or AAHT65_RS10620 [WP_003328434.1]

142. diacylglycerol kinase (n-C14:0), EC 2.7.1.107
   1,2-Diacyl-sn-glycerol (ditetradecanoyl, n-C14:0) + ATP → ADP + H+ + 1,2-ditetradecanoyl-sn-glycerol 3-phosphate  (cytosol)
   Genes: AAHT65_RS10620 [WP_003328434.1] or BAC51N_RS15920

143. diacylglycerol kinase (n-C14:1), EC 2.7.1.107
   1,2-Diacyl-sn-glycerol (ditetradec-7-enoyl, n-C14:1) + ATP → ADP + H+ + 1,2-ditetradec-7-enoyl-sn-glycerol 3-phosphate  (cytosol)
   Genes: BAC51N_RS15920 or AAHT65_RS10620 [WP_003328434.1]

144. diacylglycerol kinase (n-C16:0), EC 2.7.1.107
   1,2-Diacyl-sn-glycerol (dihexadecanoyl, n-C16:0) + ATP → ADP + H+ + 1,2-dihexadecanoyl-sn-glycerol 3-phosphate  (cytosol)
   Genes: AAHT65_RS10620 [WP_003328434.1] or BAC51N_RS15920

145. diacylglycerol kinase (n-C16:1), EC 2.7.1.107
   1,2-Diacyl-sn-glycerol (dihexadec-9-enoyl, n-C16:1) + ATP → ADP + H+ + 1,2-dihexadec-9-enoyl-sn-glycerol 3-phosphate  (cytosol)
   Genes: BAC51N_RS15920 or AAHT65_RS10620 [WP_003328434.1]

146. diacylglycerol kinase (n-C18:0), EC 2.7.1.107
   1,2-Diacyl-sn-glycerol (dioctadecanoyl, n-C18:0) + ATP → ADP + H+ + 1,2-dioctadecanoyl-sn-glycerol 3-phosphate  (cytosol)
   Genes: AAHT65_RS10620 [WP_003328434.1] or BAC51N_RS15920

147. diacylglycerol kinase (n-C18:1), EC 2.7.1.107
   1,2-Diacyl-sn-glycerol (dioctadec-11-enoyl, n-C18:1) + ATP → ADP + H+ + 1,2-dioctadec-11-enoyl-sn-glycerol 3-phosphate  (cytosol)
   Genes: AAHT65_RS10620 [WP_003328434.1] or BAC51N_RS15920

148. Ethanolamine-Phosphate Cytidylyltransferase, EC 2.7.7.14
   (2-Aminoethyl)phosphonate + CTP + H+ → CMP-2-aminoethylphosphonate + Diphosphate  (cytosol)
   Genes: BAC51N_RS15750

149. Glycerophosphodiester Phosphodiesterase (Glycerophosphocholine), EC 3.1.4.2, 3.1.4.46
   sn-Glycero-3-phosphocholine + H2O → Choline + Glycerol 3-phosphate + H+  (cytosol)
   Genes: (WP_003325865.1 or BAC51N_RS05620 or BAC51N_RS10770 or BAC51N_RS09805 or WP_003327908.1 or WP_003327790.1) or BAC51N_RS04345

150. Choline dehydrogenase (NADP)
   Choline + NADP+ ⇌ betaine aldehyde + H+ + NADPH  (cytosol)
   Genes: BAC51N_RS13550 or WP_003326009.1 or WP_003327930.1 or WP_003327856.1 or WP_003327219.1

151. Phosphatidylcholine:Sterol O-Acyltransferase, EC 2.3.1.43
   cholesterol + Phosphatidylcholine → lysophosphatidylcholine + cholesterol ester  (cytosol)
   Genes: WP_003328861.1 or WP_003324989.1 or BAC51N_RS20510

152. Lysolecithin 2,3-acylmutase
   2-Acyl-Sn-Glycero-3-Phosphocholine ⇌ lysophosphatidylcholine  (cytosol)
   Genes: glmM [WP_003327882.1] or BAC51N_RS10565

153. anteisoheptadecanoyl-Diacylglycerol kinase, EC 2.7.1.107
   1,2-Dianteisoheptadecanoyl-sn-glycerol + ATP → ADP + H+ + 1,2-dianteisoheptadecanoyl-sn-glycerol 3-phosphate (14-methyl-hexadecanoyl, anteiso-C17)  (cytosol)
   Genes: BAC51N_RS15920 or AAHT65_RS10620 [WP_003328434.1]

154. anteisopentadecanoyl-Diacylglycerol kinase, EC 2.7.1.107
   1,2-Dianteisopentadecanoyl-sn-glycerol + ATP → ADP + H+ + 1,2-dianteisopentadecanoyl-sn-glycerol 3-phosphate (12-methyl-tetradecanoyl, anteiso-C15)  (cytosol)
   Genes: BAC51N_RS15920 or AAHT65_RS10620 [WP_003328434.1]

155. isoheptadecanoyl-Diacylglycerol kinase, EC 2.7.1.107
   1,2-Diisoheptadecanoyl-sn-glycerol + ATP → ADP + H+ + 1,2-diisoheptadecanoyl-sn-glycerol 3-phosphate (15-methyl-hexadecanoyl, iso-C17)  (cytosol)
   Genes: BAC51N_RS15920 or AAHT65_RS10620 [WP_003328434.1]

156. isohexadecanoyl-Diacylglycerol kinase, EC 2.7.1.107
   1,2-Diisohexadecanoyl-sn-glycerol + ATP → ADP + H+ + 1,2-diisohexadecanoyl-sn-glycerol 3-phosphate (14-methyl-pentadecanoyl, iso-C16)  (cytosol)
   Genes: BAC51N_RS15920 or AAHT65_RS10620 [WP_003328434.1]

157. isopentadecanoyl-Diacylglycerol kinase, EC 2.7.1.107
   1,2-Diisopentadecanoyl-sn-glycerol + ATP → ADP + H+ + 1,2-diisopentadecanoyl-sn-glycerol 3-phosphate (13-methyl-tetradecanoyl, iso-C15)  (cytosol)
   Genes: BAC51N_RS15920 or AAHT65_RS10620 [WP_003328434.1]

158. isotetradecanoyl-Diacylglycerol kinase, EC 2.7.1.107
   1,2-Diisotetradecanoyl-sn-glycerol + ATP → ADP + H+ + 1,2-diisotetradecanoyl-sn-glycerol 3-phosphate (12-methyl-tridecanoyl, iso-C14)  (cytosol)
   Genes: AAHT65_RS10620 [WP_003328434.1] or BAC51N_RS15920

159. Lysophospholipase L1 (2-acylglycerophosphoethanolamine, n-C12:0), EC 3.1.1.5
   1-Acyl-sn-glycero-3-phosphoethanolamine (n-C12:0) + H2O → laurate + sn-Glycero-3-phosphoethanolamine + H+  (cytosol)
   Genes: BAC51N_RS13995

160. Glycerophosphodiester phosphodiesterase (Glycerophosphoethanolamine), EC 3.1.4.46
   sn-Glycero-3-phosphoethanolamine + H2O → Ethanolamine + Glycerol 3-phosphate + H+  (cytosol)
   Genes: (WP_003325865.1 or BAC51N_RS10770 or BAC51N_RS05620 or WP_003327790.1 or BAC51N_RS09805 or WP_003327908.1) or BAC51N_RS04345

161. Lysophospholipase L1 (2-acylglycerophosphoethanolamine, n-C14:0), EC 3.1.1.5
   1-Acyl-sn-glycero-3-phosphoethanolamine (n-C14:0) + H2O → sn-Glycero-3-phosphoethanolamine + H+ + tetradecanoate (n-C14:0)  (cytosol)
   Genes: BAC51N_RS13995

162. Lysophospholipase L1 (2-acylglycerophosphoethanolamine, n-C14:1), EC 3.1.1.5
   1-Acyl-sn-glycero-3-phosphoethanolamine (n-C14:1) + H2O → sn-Glycero-3-phosphoethanolamine + H+ + tetradecenoate (n-C14:1)  (cytosol)
   Genes: BAC51N_RS13995

163. Lysophospholipase L1 (2-acylglycerophosphoethanolamine, n-C16:0), EC 3.1.1.5
   1-Acyl-sn-glycero-3-phosphoethanolamine (n-C16:0) + H2O → sn-Glycero-3-phosphoethanolamine + H+ + Hexadecanoate (n-C16:0)  (cytosol)
   Genes: BAC51N_RS13995

164. Lysophospholipase L1 (2-acylglycerophosphoethanolamine, n-C16:1), EC 3.1.1.5
   1-Acyl-sn-glycero-3-phosphoethanolamine (n-C16:1) + H2O → sn-Glycero-3-phosphoethanolamine + H+ + Hexadecenoate (n-C16:1)  (cytosol)
   Genes: BAC51N_RS13995

165. Lysophospholipase L1 (2-acylglycerophosphoethanolamine, n-C18:0), EC 3.1.1.5
   1-Acyl-sn-glycero-3-phosphoethanolamine (n-C18:0) + H2O → sn-Glycero-3-phosphoethanolamine + H+ + octadecanoate (n-C18:0)  (cytosol)
   Genes: BAC51N_RS13995

166. Lysophospholipase L1 (2-acylglycerophosphoethanolamine, n-C18:1), EC 3.1.1.5
   1-Acyl-sn-glycero-3-phosphoethanolamine (n-C18:1) + H2O → sn-Glycero-3-phosphoethanolamine + H+ + octadecenoate (n-C18:1)  (cytosol)
   Genes: BAC51N_RS13995

167. Lysophospholipase L1 (2-acylglycerophosphoglycerol, n-C12:0), EC 3.1.1.5
   1-Acyl-sn-glycero-3-phosphoglycerol (n-C12:0) + H2O → laurate + Glycerophosphoglycerol + H+  (cytosol)
   Genes: BAC51N_RS13995

168. Glycerophosphodiester phosphodiesterase (Glycerophosphoglycerol), EC 3.1.4.46
   Glycerophosphoglycerol + H2O → Glycerol 3-phosphate + Glycerol + H+  (cytosol)
   Genes: (BAC51N_RS05620 or WP_003325865.1 or BAC51N_RS10770 or WP_003327908.1 or BAC51N_RS09805 or WP_003327790.1) or BAC51N_RS04345

169. Lysophospholipase L1 (2-acylglycerophosphoglycerol, n-C14:0), EC 3.1.1.5
   1-Acyl-sn-glycero-3-phosphoglycerol (n-C14:0) + H2O → Glycerophosphoglycerol + H+ + tetradecanoate (n-C14:0)  (cytosol)
   Genes: BAC51N_RS13995

170. Lysophospholipase L1 (2-acylglycerophosphoglycerol, n-C14:1), EC 3.1.1.5
   1-Acyl-sn-glycero-3-phosphoglycerol (n-C14:1) + H2O → Glycerophosphoglycerol + H+ + tetradecenoate (n-C14:1)  (cytosol)
   Genes: BAC51N_RS13995

171. Lysophospholipase L1 (2-acylglycerophosphoglycerol, n-C16:0), EC 3.1.1.5
   1-Acyl-sn-glycero-3-phosphoglycerol (n-C16:0) + H2O → Glycerophosphoglycerol + H+ + Hexadecanoate (n-C16:0)  (cytosol)
   Genes: BAC51N_RS13995

172. Lysophospholipase L1 (2-acylglycerophosphoglycerol, n-C16:1), EC 3.1.1.5
   1-Acyl-sn-glycero-3-phosphoglycerol (n-C16:1) + H2O → Glycerophosphoglycerol + H+ + Hexadecenoate (n-C16:1)  (cytosol)
   Genes: BAC51N_RS13995

173. Lysophospholipase L1 (2-acylglycerophosphoglycerol, n-C18:0), EC 3.1.1.5
   1-Acyl-sn-glycero-3-phosphoglycerol (n-C18:0) + H2O → Glycerophosphoglycerol + H+ + octadecanoate (n-C18:0)  (cytosol)
   Genes: BAC51N_RS13995

174. Lysophospholipase L1 (2-acylglycerophosphoglycerol, n-C18:1), EC 3.1.1.5
   1-Acyl-sn-glycero-3-phosphoglycerol (n-C18:1) + H2O → Glycerophosphoglycerol + H+ + octadecenoate (n-C18:1)  (cytosol)
   Genes: BAC51N_RS13995

175. Lysophospholipase L2 (2-acylglycerophosphotidate, n-C12:0), EC 3.1.1.5
   2-dodecanoyl-sn-glycerol 3-phosphate + H2O → laurate + Glycerol 3-phosphate + 2 H+  (cytosol)
   Genes: BAC51N_RS13995

176. Lysophospholipase L2 (2-acylglycerophosphotidate, n-C14:0), EC 3.1.1.5
   2-tetradecanoyl-sn-glycerol 3-phosphate + H2O → Glycerol 3-phosphate + 2 H+ + tetradecanoate (n-C14:0)  (cytosol)
   Genes: BAC51N_RS13995

177. Lysophospholipase L2 (2-acylglycerophosphotidate, n-C14:1), EC 3.1.1.5
   2-tetradec-7-enoyl-sn-glycerol 3-phosphate + H2O → Glycerol 3-phosphate + 2 H+ + tetradecenoate (n-C14:1)  (cytosol)
   Genes: BAC51N_RS13995

178. Lysophospholipase L2 (2-acylglycerophosphotidate, n-C16:0), EC 3.1.1.5
   2-hexadecanoyl-sn-glycerol 3-phosphate + H2O → Glycerol 3-phosphate + 2 H+ + Hexadecanoate (n-C16:0)  (cytosol)
   Genes: BAC51N_RS13995

179. Lysophospholipase L2 (2-acylglycerophosphotidate, n-C16:1), EC 3.1.1.5
   2-hexadec-9-enoyl-sn-glycerol 3-phosphate + H2O → Glycerol 3-phosphate + 2 H+ + Hexadecenoate (n-C16:1)  (cytosol)
   Genes: BAC51N_RS13995

180. Lysophospholipase L2 (2-acylglycerophosphotidate, n-C18:0), EC 3.1.1.5
   2-octadecanoyl-sn-glycerol 3-phosphate + H2O → Glycerol 3-phosphate + 2 H+ + octadecanoate (n-C18:0)  (cytosol)
   Genes: BAC51N_RS13995

181. Lysophospholipase L2 (2-acylglycerophosphotidate, n-C18:1), EC 3.1.1.5
   2-octadec-11-enoyl-sn-glycerol 3-phosphate + H2O → Glycerol 3-phosphate + 2 H+ + octadecenoate (n-C18:1)  (cytosol)
   Genes: BAC51N_RS13995

182. Lysophospholipase L2 (2-acylglycerophosphoethanolamine, n-C12:0), EC 3.1.1.5
   2-Acyl-sn-glycero-3-phosphoethanolamine (n-C12:0) + H2O → laurate + sn-Glycero-3-phosphoethanolamine + H+  (cytosol)
   Genes: BAC51N_RS13995

183. Lysophospholipase L2 (2-acylglycerophosphoethanolamine, n-C14:0), EC 3.1.1.5
   2-Acyl-sn-glycero-3-phosphoethanolamine (n-C14:0) + H2O → sn-Glycero-3-phosphoethanolamine + H+ + tetradecanoate (n-C14:0)  (cytosol)
   Genes: BAC51N_RS13995

184. Lysophospholipase L2 (2-acylglycerophosphoethanolamine, n-C14:1), EC 3.1.1.5
   2-Acyl-sn-glycero-3-phosphoethanolamine (n-C14:1) + H2O → sn-Glycero-3-phosphoethanolamine + H+ + tetradecenoate (n-C14:1)  (cytosol)
   Genes: BAC51N_RS13995

185. Lysophospholipase L2 (2-acylglycerophosphoethanolamine, n-C16:0), EC 3.1.1.5
   2-Acyl-sn-glycero-3-phosphoethanolamine (n-C16:0) + H2O → sn-Glycero-3-phosphoethanolamine + H+ + Hexadecanoate (n-C16:0)  (cytosol)
   Genes: BAC51N_RS13995

186. Lysophospholipase L2 (2-acylglycerophosphoethanolamine, n-C16:1), EC 3.1.1.5
   2-Acyl-sn-glycero-3-phosphoethanolamine (n-C16:1) + H2O → sn-Glycero-3-phosphoethanolamine + H+ + Hexadecenoate (n-C16:1)  (cytosol)
   Genes: BAC51N_RS13995

187. Lysophospholipase L2 (2-acylglycerophosphoethanolamine, n-C18:0), EC 3.1.1.5
   2-Acyl-sn-glycero-3-phosphoethanolamine (n-C18:0) + H2O → sn-Glycero-3-phosphoethanolamine + H+ + octadecanoate (n-C18:0)  (cytosol)
   Genes: BAC51N_RS13995

188. Lysophospholipase L2 (2-acylglycerophosphoethanolamine, n-C18:1), EC 3.1.1.5
   2-Acyl-sn-glycero-3-phosphoethanolamine (n-C18:1) + H2O → sn-Glycero-3-phosphoethanolamine + H+ + octadecenoate (n-C18:1)  (cytosol)
   Genes: BAC51N_RS13995

189. Lysophospholipase L2 (2-acylglycerophosphoglycerol, n-C12:0), EC 3.1.1.5
   2-Acyl-sn-glycero-3-phosphoglycerol (n-C12:0) + H2O → laurate + Glycerophosphoglycerol + H+  (cytosol)
   Genes: BAC51N_RS13995

190. Lysophospholipase L2 (2-acylglycerophosphoglycerol, n-C14:0), EC 3.1.1.5
   2-Acyl-sn-glycero-3-phosphoglycerol (n-C14:0) + H2O → Glycerophosphoglycerol + H+ + tetradecanoate (n-C14:0)  (cytosol)
   Genes: BAC51N_RS13995

191. Lysophospholipase L2 (2-acylglycerophosphoglycerol, n-C14:1), EC 3.1.1.5
   2-Acyl-sn-glycero-3-phosphoglycerol (n-C14:1) + H2O → Glycerophosphoglycerol + H+ + tetradecenoate (n-C14:1)  (cytosol)
   Genes: BAC51N_RS13995

192. Lysophospholipase L2 (2-acylglycerophosphoglycerol, n-C16:0), EC 3.1.1.5
   2-Acyl-sn-glycero-3-phosphoglycerol (n-C16:0) + H2O → Glycerophosphoglycerol + H+ + Hexadecanoate (n-C16:0)  (cytosol)
   Genes: BAC51N_RS13995

193. Lysophospholipase L2 (2-acylglycerophosphoglycerol, n-C16:1), EC 3.1.1.5
   2-Acyl-sn-glycero-3-phosphoglycerol (n-C16:1) + H2O → Glycerophosphoglycerol + H+ + Hexadecenoate (n-C16:1)  (cytosol)
   Genes: BAC51N_RS13995

194. Lysophospholipase L2 (2-acylglycerophosphoglycerol, n-C18:0), EC 3.1.1.5
   2-Acyl-sn-glycero-3-phosphoglycerol (n-C18:0) + H2O → Glycerophosphoglycerol + H+ + octadecanoate (n-C18:0)  (cytosol)
   Genes: BAC51N_RS13995

195. Lysophospholipase L2 (2-acylglycerophosphoglycerol, n-C18:1), EC 3.1.1.5
   2-Acyl-sn-glycero-3-phosphoglycerol (n-C18:1) + H2O → Glycerophosphoglycerol + H+ + octadecenoate (n-C18:1)  (cytosol)
   Genes: BAC51N_RS13995

196. CTP:N-methylethanolamine-phosphate cytidylyltransferase
   N-methylethanolaminium phosphate(1-) + CTP + H+ ⇌ CDP-N-methylethanolamine + Diphosphate  (cytosol)
   Genes: WP_003328313.1 or BAC51N_RS19980

197. Phosphoethanolamine Cytidyltransferase, EC 2.7.7.14
   CTP + O-phosphonatoethanaminium(1-) + H+ → CDP-ethanolamine(1-) + Diphosphate  (cytosol)
   Genes: BAC51N_RS15750

198. Alkyl Acylglycerol Phosphoethanolamine Transferase
   1-alkyl 2-acylglycerol + CDP-ethanolamine(1-) + H+ → 1-alkyl 2-acylglycerol 3-phosphoethanolamine + CMP + H2O  (cytosol)
   Genes: WP_003329057.1 or BAC51N_RS01100